A KEGG organism pathway
Organism: Rickettsia prowazekii GvV257 (Prokaryotes > Bacteria > Alphaproteobacteria > Rickettsia)
Projected from a reference pathway through KEGG orthologs, so not all of it need apply to this organism.

Genes
* MA5_03710: cysteine desulfurase [K04487; EC 2.8.1.7]
* MA5_03715: NifS protein [K04487; EC 2.8.1.7]
* mnmA (MA5_02855): tRNA-specific 2-thiouridylase MnmA [K00566; EC 2.8.1.13]

The pathway described above: Sulfur relay system - Rickettsia prowazekii GvV257
KEGG pathway rpg04122
Class: Genetic Information Processing > Folding, sorting and degradation
